One subsystem of Quek2008 - Genome-scale metabolic network of Mus musculus (ankueken/network_reduction_by_balanced_complexes), a genome-scale metabolic model of an organism or community that the file does not name: 40 reactions.
The model file names no subsystems; reactions are grouped by the subsystem or pathway that their identifiers have in BiGG, VMH, KEGG or MetaCyc, so a group may be only a fragment of its pathway.

reaction | equation | compartment | EC | gene rule | PMID
rxn05776 | H2O → L-Proline | cytosol | - | - | -
rxn05776 | L-Proline → H2O | cytosol | - | - | -
L-Proline:NAD+ 5-oxidoreductase | L-Proline → NADH + H+ + (S)-1-Pyrroline-5-carboxylate | cytosol | - | - | -
L-Proline:NAD+ 5-oxidoreductase | NADH + H+ + (S)-1-Pyrroline-5-carboxylate → L-Proline | cytosol | - | - | -
L-Proline:NADP+ 5-oxidoreductase | L-Proline → NADPH + H+ + (S)-1-Pyrroline-5-carboxylate | cytosol | - | - | -
L-Proline:NADP+ 5-oxidoreductase | NADPH + H+ + (S)-1-Pyrroline-5-carboxylate → L-Proline | cytosol | - | - | -
ATP:L-glutamate 5-phosphotransferase | ATP_mt + L-Glutamate_mt → ADP_mt + L-Glutamyl 5-phosphate_mt | mitochondria | - | - | -
ATP:L-glutamate 5-phosphotransferase | ADP_mt + L-Glutamyl 5-phosphate_mt → ATP_mt + L-Glutamate_mt | mitochondria | - | - | -
L-Glutamate 5-semialdehyde:NAD+ oxidoreductase | NADH_mt [cytosol] + L-Glutamate_mt [mitochondria] + H+_mt [cytosol] → H2O_mt [cytosol] + NAD+_mt [mitochondria] + L-Glutamate 5-semialdehyde_mt [mitochondria] | several | - | - | -
L-Glutamate 5-semialdehyde:NAD+ oxidoreductase | H2O_mt [cytosol] + NAD+_mt [mitochondria] + L-Glutamate 5-semialdehyde_mt [mitochondria] → NADH_mt [cytosol] + L-Glutamate_mt [mitochondria] + H+_mt [cytosol] | several | - | - | -
L-Proline:NAD+ 5-oxidoreductase | NADH_mt [cytosol] + H+_mt [cytosol] + (S)-1-Pyrroline-5-carboxylate_mt [mitochondria] → NAD+_mt [mitochondria] + L-Proline_mt [cytosol] | several | - | - | -
L-Proline:NAD+ 5-oxidoreductase | NAD+_mt [mitochondria] + L-Proline_mt [cytosol] → NADH_mt [cytosol] + H+_mt [cytosol] + (S)-1-Pyrroline-5-carboxylate_mt [mitochondria] | several | - | - | -
L-Proline:NADP+ 5-oxidoreductase | NADPH_mt [mitochondria] + H+_mt [cytosol] + (S)-1-Pyrroline-5-carboxylate_mt [mitochondria] → NADP+_mt [mitochondria] + L-Proline_mt [cytosol] | several | - | - | -
L-Proline:NADP+ 5-oxidoreductase | NADP+_mt [mitochondria] + L-Proline_mt [cytosol] → NADPH_mt [mitochondria] + H+_mt [cytosol] + (S)-1-Pyrroline-5-carboxylate_mt [mitochondria] | several | - | - | -
L-Glutamate-5-semialdehyde:NADP+ 5-oxidoreductase (phosphorylationg) | NADPH_mt [mitochondria] + H+_mt [cytosol] + L-Glutamyl 5-phosphate_mt [mitochondria] → NADP+_mt [mitochondria] + Orthophosphate_mt [mitochondria] + L-Glutamate 5-semialdehyde_mt [mitochondria] | several | - | - | -
L-Glutamate-5-semialdehyde:NADP+ 5-oxidoreductase (phosphorylationg) | NADP+_mt [mitochondria] + Orthophosphate_mt [mitochondria] + L-Glutamate 5-semialdehyde_mt [mitochondria] → NADPH_mt [mitochondria] + H+_mt [cytosol] + L-Glutamyl 5-phosphate_mt [mitochondria] | several | - | - | -
Carbamoyl-phosphate:L-ornithine carbamoyltransferase | Orthophosphate_mt [mitochondria] + L-Citrulline_mt [cytosol] → L-Ornithine_mt [cytosol] + Carbamoyl phosphate_mt [mitochondria] | several | - | - | -
L-Ornithine:2-oxo-acid aminotransferase | 2-Oxoglutarate_mt [cytosol] + L-Ornithine_mt [cytosol] → L-Glutamate_mt [mitochondria] + L-Glutamate 5-semialdehyde_mt [mitochondria] | several | - | - | -
L-Ornithine:2-oxo-acid aminotransferase | L-Glutamate_mt [mitochondria] + L-Glutamate 5-semialdehyde_mt [mitochondria] → 2-Oxoglutarate_mt [cytosol] + L-Ornithine_mt [cytosol] | several | - | - | -
Carbamoyl-phosphate:L-ornithine carbamoyltransferase | L-Ornithine_mt [cytosol] + Carbamoyl phosphate_mt [mitochondria] → Orthophosphate_mt [mitochondria] + L-Citrulline_mt [cytosol] | several | - | - | -
L-proline:(acceptor) oxidoreductase | Reduced acceptor_mt [mitochondria] + (S)-1-Pyrroline-5-carboxylate_mt [mitochondria] → Acceptor_mt [mitochondria] + L-Proline_mt [cytosol] | several | - | - | -
L-proline:(acceptor) oxidoreductase | Acceptor_mt [mitochondria] + L-Proline_mt [cytosol] → Reduced acceptor_mt [mitochondria] + (S)-1-Pyrroline-5-carboxylate_mt [mitochondria] | several | - | - | -
ATP:L-glutamate 5-phosphotransferase | ATP + L-Glutamate → ADP + L-Glutamyl 5-phosphate | cytosol | - | - | -
L-Glutamate-5-semialdehyde:NADP+ 5-oxidoreductase (phosphorylationg) | NADPH + H+ + L-Glutamyl 5-phosphate → L-Glutamate 5-semialdehyde | cytosol | - | - | -
L-Glutamate-5-semialdehyde:NADP+ 5-oxidoreductase (phosphorylationg) | L-Glutamate 5-semialdehyde → NADPH + H+ + L-Glutamyl 5-phosphate | cytosol | - | - | -
ATP:L-glutamate 5-phosphotransferase | ADP + L-Glutamyl 5-phosphate → ATP + L-Glutamate | cytosol | - | - | -
L-Arginine amidinohydrolase | H2O + L-Arginine → L-Ornithine + Urea | cytosol | - | - | -
L-Ornithine carboxy-lyase | L-Ornithine → CO2 + Putrescine | cytosol | - | - | -
Putrescine:oxygen oxidoreductase (deaminating) | H2O + Oxygen + Putrescine → NH3 + H2O2 + 4-Aminobutanal | cytosol | - | - | -
4-Aminobutyraldehyde:NAD+ oxidoreductase | H2O + 4-Aminobutanal → NADPH + H+ + 4-Aminobutanoate | cytosol | - | - | -
4-Aminobutyraldehyde:NAD+ oxidoreductase | NADPH + H+ + 4-Aminobutanoate → H2O + 4-Aminobutanal | cytosol | - | - | -
Putrescine:oxygen oxidoreductase (deaminating) | NH3 + H2O2 + 4-Aminobutanal → H2O + Oxygen + Putrescine | cytosol | - | - | -
L-Ornithine carboxy-lyase | CO2 + Putrescine → L-Ornithine | cytosol | - | - | -
L-Arginine amidinohydrolase | L-Ornithine + Urea → H2O + L-Arginine | cytosol | - | - | -
trans-4-Hydroxy-L-proline:NAD+ 5-oxidoreductase | NADH + H+ + L-1-Pyrroline-3-hydroxy-5-carboxylate → trans-4-Hydroxy-L-proline | cytosol | - | - | -
trans-4-Hydroxy-L-proline:(acceptor) oxidoreductase | Acceptor + trans-4-Hydroxy-L-proline → Reduced acceptor + L-1-Pyrroline-3-hydroxy-5-carboxylate | cytosol | - | - | -
trans-4-Hydroxy-L-proline:(acceptor) oxidoreductase | Reduced acceptor + L-1-Pyrroline-3-hydroxy-5-carboxylate → Acceptor + trans-4-Hydroxy-L-proline | cytosol | - | - | -
trans-4-Hydroxy-L-proline:NAD+ 5-oxidoreductase | trans-4-Hydroxy-L-proline → NADH + H+ + L-1-Pyrroline-3-hydroxy-5-carboxylate | cytosol | - | - | -
trans-4-Hydroxy-L-proline:NADP+ 5-oxidoreductase | NADPH + H+ + L-1-Pyrroline-3-hydroxy-5-carboxylate → trans-4-Hydroxy-L-proline | cytosol | - | - | -
trans-4-Hydroxy-L-proline:NADP+ 5-oxidoreductase | trans-4-Hydroxy-L-proline → NADPH + H+ + L-1-Pyrroline-3-hydroxy-5-carboxylate | cytosol | - | - | -

Subsystem: Arginine and proline metabolism